EMBL GEMs Helicobacter macacae MIT 99 5501: Folate Metabolism
Organism: Helicobacter macacae MIT 99 5501
8 reactions and 5 genes.
The model file names no subsystems; reactions are grouped by the subsystem or pathway that their identifiers have in BiGG, VMH, KEGG or MetaCyc, so a group may be only a fragment of its pathway.

- Glycolaldehyde + H2O + NAD+ => Glycolate + 2 H+ + NADH in the cytosol. Glycolaldehyde dehydrogenase (EC 1.2.1.21), no gene assigned.
- ATP + 2 Amino 4 hydroxy 6 hydroxymethyl 7 8 dihydropteridine => AMP + H+ + 2 Amino 4 hydroxy 6 hydroxymethyl 7 8 dihydropteridine diphosphate in the cytosol. 2-amino-4-hydroxy-6-hydroxymethyldihydropteridine diphosphokinase, encoded by WP_084330363.1.
- 4-Aminobenzoate + 2 Amino 4 hydroxy 6 hydroxymethyl 7 8 dihydropteridine diphosphate => Dihydropteroate + Diphosphate in the cytosol. Dihydropteroate synthase (EC 2.5.1.15), encoded by WP_034560782.1.
- 5,10-Methylenetetrahydrofolate + NADP+ <=> 5,10-Methenyltetrahydrofolate + NADPH in the cytosol. Methylenetetrahydrofolate dehydrogenase (NADP) (EC 1.5.1.5), encoded by WP_023927307.1.
- H2O + 5,10-Methenyltetrahydrofolate <=> 10-Formyltetrahydrofolate + H+ in the cytosol. Methenyltetrahydrofolate cyclohydrolase (EC 3.5.4.9), encoded by WP_023927307.1.
- 10-Formyltetrahydrofolate + H2O => Formate + H+ + 5,6,7,8-Tetrahydrofolate in the cytosol. Formyltetrahydrofolate deformylase (EC 3.5.1.10), encoded by WP_084330400.1.
- ATP + Formate + 5,6,7,8-Tetrahydrofolate => 10-Formyltetrahydrofolate + ADP + Phosphate in the cytosol. Formate-tetrahydrofolate ligase (EC 6.3.4.3), encoded by WP_023927307.1.
- 2 H+ + 5,10-Methylenetetrahydrofolate + NADPH => 5-Methyltetrahydrofolate + NADP+ in the cytosol. 5 10 methylenetetrahydrofolatereductase  NADPH (EC 1.5.1.20), encoded by WP_023927780.1.

Genes: WP_034560782.1, WP_084330400.1, WP_023927307.1, WP_084330363.1, WP_023927780.1